Path2Models BMID000000140572: Phenylalanine metabolism
Organism: Dehalogenimonas lykanthroporepellens (strain ATCC BAA-1523 / JCM 15061 / BL-DC-9)
4 reactions and 2 genes.
The model assigns no subsystems; reactions are grouped by the KEGG pathway of their KEGG reaction, so a group may be only a fragment of its pathway. Arrows are two-way because the pipeline did not curate directions.

reaction | equation | compartment | EC | gene rule | PMID
MNXR32168_i: L-Phenylalanine:2-oxoglutarate aminotransferase | 2-oxoglutarate + L-phenylalanine <=> keto-phenylpyruvate + L-glutamate | intracellular | 2.6.1.1, 2.6.1.24, 2.6.1.42, 2.6.1.5, 2.6.1.57, 2.6.1.58, 2.6.1.60, 2.6.1.7, 2.6.1.9 | Dehly_0655 or Dehly_0713 | -
MNXR7121_i: L-phenylalanine:NAD+ oxidoreductase (deaminating) | H2O + NAD(+) + L-phenylalanine <=> H(+) + NADH(2-) + NH4(+) + keto-phenylpyruvate | intracellular | 1.4.1.20, 1.4.1.9 | Dehly_0655 or Dehly_0713 | -
MNXR10200_i: L-Phenylalanine:oxygen oxidoreductase (deaminating) | H2O + dioxygen + L-phenylalanine <=> NH4(+) + keto-phenylpyruvate + hydrogen peroxide | intracellular | 1.4.3.2 | Dehly_0655 or Dehly_0713 | -
MNXR8072_i: L-phenylalanine:pyruvate aminotransferase | pyruvate + L-phenylalanine <=> keto-phenylpyruvate + L-alanine zwitterion | intracellular | 2.6.1.58 | Dehly_0655 or Dehly_0713 | -

Genes: Dehly_0655, Dehly_0713